AGORA 1.03 Aerococcus viridans ATCC 11563: Glycerophospholipid metabolism
Organism: Aerococcus viridans ATCC 11563
165 reactions and 22 genes.

1. 14-methyl-hexa-decanoyl-ACP[acyl-carrier-protein] transferase
   14-methyl-hexa-decanoyl-ACP + CoA <=> acyl carrier protein + fa12coa,Anteiso-C17:0 CoA Anteisoheptadecanoyl-CoA  (cytosol)
   Genes: g.2789.peg.674

2. 2-methylbutanoyl-CoA[acyl-carrier-protein] transferase
   2-methylbutanoyl-CoA(4-) + acyl carrier protein <=> 2-methylbutanoyl-ACP,2-methylbutyryl-ACP + CoA  (cytosol)
   Genes: g.2789.peg.674

3. 12-methyl-tetra-decanoyl-ACP[acyl-carrier-protein] transferase
   12-methyl-tetra-decanoyl-ACP + CoA <=> acyl carrier protein + fa4coa,Anteiso-C15:0 CoA Anteisopentadecanoyl-CoA  (cytosol)
   Genes: g.2789.peg.674

4. 2-methylpropionyl-CoA[acyl-carrier-protein] transferase
   acyl carrier protein + isobutyryl-CoA(4-) <=> 2-methylpropionyl-ACP,isobutyryl-ACP + CoA  (cytosol)
   Genes: g.2789.peg.674

5. 14-methyl-pentadecanoyl-ACP[acyl-carrier-protein] transferase
   14-methyl-pentadecanoyl-ACP + CoA <=> acyl carrier protein + fa6coa,Iso-C16:0 CoA Isohexadecanoyl-CoA  (cytosol)
   Genes: g.2789.peg.674

6. 15-methyl-hexa-decanoyl-ACP[acyl-carrier-protein] transferase
   15-methyl-hexa-decanoyl-ACP + CoA <=> acyl carrier protein + fa11coa, Iso-C17:0 CoA Isoheptadecanoyl-CoA  (cytosol)
   Genes: g.2789.peg.674

7. 13-methyl-tetra-decanoyl-ACP[acyl-carrier-protein] transferase
   13-methyl-tetra-decanoyl-ACP + CoA <=> acyl carrier protein + fa3coa,Iso-C15:0 CoA Isopentadecanoyl-CoA  (cytosol)
   Genes: g.2789.peg.674

8. 12-methyl-tridecanoyl-ACP[acyl-carrier-protein] transferase
   12-methyl-tridecanoyl-ACP + CoA <=> acyl carrier protein + fa1coa,Iso-C14:0 CoA Isotetradecanoyl-CoA  (cytosol)
   Genes: g.2789.peg.674

9. 3-methylbutanoyl-CoA[acyl-carrier-protein] transferase
   acyl carrier protein + Isovaleryl-CoA <=> 3-methylbutanoyl-ACP,isovaleryl-ACP + CoA  (cytosol)
   Genes: g.2789.peg.674

10. hexadecanoyl-ACP[acyl-carrier-protein] transferase
   CoA + Palmitoyl-ACP (n-C16:0ACP) <=> acyl carrier protein + Palmitoyl-CoA (n-C16:0CoA)  (cytosol)
   Genes: g.2789.peg.674

11. stearyl-ACP[acyl-carrier-protein] transferase
   CoA + Octadecanoyl-ACP (n-C18:0ACP) <=> acyl carrier protein + Stearoyl-CoA (n-C18:0CoA)  (cytosol)
   Genes: g.2789.peg.674

12. tetradecanoyl-ACP[acyl-carrier-protein] transferase
   CoA + Myristoyl-ACP (n-C14:0ACP) <=> acyl carrier protein + Tetradecanoyl-CoA (n-C14:0CoA)  (cytosol)
   Genes: g.2789.peg.674

13. myristoyl-1-acylglycerol-3-phosphate O-acyltransferase
   1-tetradecanoyl-sn-glycerol 3-phosphate + Tetradecanoyl-CoA (n-C14:0CoA) => CoA + 1,2-ditetradecanoyl-sn-glycerol 3-phosphate  (cytosol)
   Genes: g.2789.peg.299

14. CDP-diacylglycerol synthetase (n-C14:0), EC 2.7.7.41
   CTP + H+ + 1,2-ditetradecanoyl-sn-glycerol 3-phosphate => CDP-1,2-ditetradecanoylglycerol + Diphosphate  (cytosol)
   Genes: g.2789.peg.907

15. Phosphatidylglycerol synthase (n-C14:0)
   CDP-1,2-ditetradecanoylglycerol + Glycerol 3-phosphate => CMP + H+ + Phosphatidylglycerophosphate (ditetradecanoyl, n-C14:0)  (cytosol)
   Genes: g.2789.peg.391

16. Phosphatidylserine syntase (n-C14:0)
   CDP-1,2-ditetradecanoylglycerol + L-serine => CMP + H+ + phosphatidylserine (ditetradecanoyl, n-C14:0)  (cytosol)

17. Phosphatidylserine decarboxylase (n-C14:0)
   H+ + phosphatidylserine (ditetradecanoyl, n-C14:0) => CO2 + phosphatidylethanolamine (ditetradecanoyl, n-C14:0)  (cytosol)

18. stearoyl-1-acylglycerol-3-phosphate O-acyltransferase
   1-octadecanoyl-sn-glycerol 3-phosphate + Stearoyl-CoA (n-C18:0CoA) => CoA + 1,2-dioctadecanoyl-sn-glycerol 3-phosphate  (cytosol)
   Genes: g.2789.peg.299

19. CDP-diacylglycerol synthetase (n-C18:0), EC 2.7.7.41
   CTP + H+ + 1,2-dioctadecanoyl-sn-glycerol 3-phosphate => CDP-1,2-dioctadecanoylglycerol + Diphosphate  (cytosol)
   Genes: g.2789.peg.907

20. Phosphatidylglycerol synthase (n-C18:0), EC 2.7.8.5
   CDP-1,2-dioctadecanoylglycerol + Glycerol 3-phosphate => CMP + H+ + Phosphatidylglycerophosphate (dioctadecanoyl, n-C18:0)  (cytosol)
   Genes: g.2789.peg.391

21. phosphatidylglycerol phosphate phosphatase (n-C18:0), EC 3.1.3.27
   H2O + Phosphatidylglycerophosphate (dioctadecanoyl, n-C18:0) => Phosphatidylglycerol (dioctadecanoyl, n-C18:0) + phosphate  (cytosol)
   Genes: unknown gene

22. stearoyl-cardiolipin synthase
   2 Phosphatidylglycerol (dioctadecanoyl, n-C18:0) <=> cardiolipin (tetraoctadecanoyl, n-C18:0) + Glycerol  (cytosol)
   Genes: g.2789.peg.1013

23. myristoyl-cardiolipin synthase
   2 Phosphatidylglycerol (ditetradecanoyl, n-C14:0) <=> cardiolipin (tetratetradecanoyl, n-C14:0) + Glycerol  (cytosol)
   Genes: g.2789.peg.1013

24. palmitoyl-cardiolipin synthase
   2 Phosphatidylglycerol (dihexadecanoyl, n-C16:0) <=> cardiolipin (tetrahexadecanoyl, n-C16:0) + Glycerol  (cytosol)
   Genes: g.2789.peg.1013

25. anteisopentadecanoyl-cardiolipin synthase
   2 Phosphatidylglycerol (12-methyl-tetradecanoyl, anteiso-C15) <=> cardiolipin (12-methyl-tetradecanoyl, anteiso-C15) + Glycerol  (cytosol)
   Genes: g.2789.peg.1013

26. anteisoheptadecanoyl-cardiolipin synthase
   2 Phosphatidylglycerol (14-methyl-hexadecanoyl, anteiso-C17) <=> cardiolipin (14-methyl-hexadecanoyl, anteiso-C17) + Glycerol  (cytosol)
   Genes: g.2789.peg.1013

27. isotetradecanoyl-cardiolipin synthase
   2 Phosphatidylglycerol (12-methyltridecanoyl, iso-C14) <=> cardiolipin (12-methyl-tridecanoyl, iso-C14) + Glycerol  (cytosol)
   Genes: g.2789.peg.1013

28. isopentadecanoyl-cardiolipin synthase
   2 Phosphatidylglycerol (13-methyltetradecanoyl, iso-C15) <=> cardiolipin (13-methyl-tetradecanoyl, iso-C15) + Glycerol  (cytosol)
   Genes: g.2789.peg.1013

29. isohexadecanoyl-cardiolipin synthase
   2 Phosphatidylglycerol (14-methylpentadecanoyl, iso-C16) <=> cardiolipin (14-methyl-pentadecanoyl, iso-C16) + Glycerol  (cytosol)
   Genes: g.2789.peg.1013

30. isoheptadecanoyl-cardiolipin synthase
   2 Phosphatidylglycerol (15-methyl-hexadecanoyl, iso-C17) <=> cardiolipin (15-methyl-hexadecanoyl, iso-C17) + Glycerol  (cytosol)
   Genes: g.2789.peg.1013

31. Glycerol dehydrogenase, EC 1.1.1.6
   Glycerol + NAD+ => glycerone + H+ + NADH  (cytosol)
   Genes: (g.2789.peg.1599 or g.2789.peg.1384 or g.2789.peg.59 or g.2789.peg.432) or (g.2789.peg.1599 or g.2789.peg.1384 or g.2789.peg.59 or g.2789.peg.432)

32. Glycerol Kinase, EC 2.7.1.30
   ATP + Glycerol => ADP + Glycerol 3-phosphate + H+  (cytosol)
   Genes: g.2789.peg.1213 or g.2789.peg.1585 or g.2789.peg.1299

33. glycerol-3-phosphate acyltransferase (C12:0), EC 2.3.1.15
   Dodecanoyl-ACP (n-C12:0ACP) + Glycerol 3-phosphate => 1-acyl-sn-glycerol 3-phosphate(2-) + acyl carrier protein  (cytosol)
   Genes: g.2789.peg.1109 and g.2789.peg.1642

34. 1-tetradecanoyl-sn-glycerol 3-phosphate O-acyltransferase (n-C12:0), EC 2.3.1.51
   1-acyl-sn-glycerol 3-phosphate(2-) + Dodecanoyl-ACP (n-C12:0ACP) => acyl carrier protein + 1,2-didodecanoyl-sn-glycerol 3-phosphate  (cytosol)
   Genes: g.2789.peg.299

35. CDP-diacylglycerol synthetase (n-C12:0), EC 2.7.7.41
   CTP + H+ + 1,2-didodecanoyl-sn-glycerol 3-phosphate => CDP-1,2-didodecanoylglycerol + Diphosphate  (cytosol)
   Genes: g.2789.peg.907

36. Phosphatidylglycerol synthase (n-C12:0), EC 2.7.8.5
   CDP-1,2-didodecanoylglycerol + Glycerol 3-phosphate => CMP + H+ + Phosphatidylglycerophosphate (didodecanoyl, n-C12:0)  (cytosol)
   Genes: g.2789.peg.391

37. Phosphatidylserine syntase (n-C12:0), EC 2.7.8.8
   CDP-1,2-didodecanoylglycerol + L-serine => CMP + H+ + phosphatidylserine (didodecanoyl, n-C12:0)  (cytosol)

38. Phosphatidylserine decarboxylase (n-C12:0), EC 4.1.1.65
   H+ + phosphatidylserine (didodecanoyl, n-C12:0) => CO2 + phosphatidylethanolamine (didodecanoyl, n-C12:0)  (cytosol)

39. Lysophospholipase L1 (2-acylglycerophosphotidate, n-C12:0)
   1-acyl-sn-glycerol 3-phosphate(2-) + H2O => laurate + Glycerol 3-phosphate + H+  (cytosol)
   Genes: g.2789.peg.1537

40. glycerol-3-phosphate acyltransferase (C14:0), EC 2.3.1.15
   Glycerol 3-phosphate + Myristoyl-ACP (n-C14:0ACP) => 1-tetradecanoyl-sn-glycerol 3-phosphate + acyl carrier protein  (cytosol)
   Genes: g.2789.peg.1642 and g.2789.peg.1109

41. 1-tetradecanoyl-sn-glycerol 3-phosphate O-acyltransferase (n-C14:0), EC 2.3.1.51
   1-tetradecanoyl-sn-glycerol 3-phosphate + Myristoyl-ACP (n-C14:0ACP) => acyl carrier protein + 1,2-ditetradecanoyl-sn-glycerol 3-phosphate  (cytosol)
   Genes: g.2789.peg.299

42. Lysophospholipase L1 (2-acylglycerophosphotidate, n-C14:0)
   1-tetradecanoyl-sn-glycerol 3-phosphate + H2O => Glycerol 3-phosphate + H+ + tetradecanoate (n-C14:0)  (cytosol)
   Genes: g.2789.peg.1537

43. glycerol-3-phosphate acyltransferase (C14:1), EC 2.3.1.15
   Glycerol 3-phosphate + cis-tetradec-7-enoyl-[acyl-carrier protein] (n-C14:1) => 1-tetradec-7-enoyl-sn-glycerol 3-phosphate + acyl carrier protein  (cytosol)
   Genes: g.2789.peg.1642 and g.2789.peg.1109

44. 1-tetradec-7-enoyl-sn-glycerol 3-phosphate O-acyltransferase (n-C14:1), EC 2.3.1.51
   1-tetradec-7-enoyl-sn-glycerol 3-phosphate + cis-tetradec-7-enoyl-[acyl-carrier protein] (n-C14:1) => acyl carrier protein + 1,2-ditetradec-7-enoyl-sn-glycerol 3-phosphate  (cytosol)
   Genes: g.2789.peg.299

45. CDP-diacylglycerol synthetase (n-C14:1), EC 2.7.7.41
   CTP + H+ + 1,2-ditetradec-7-enoyl-sn-glycerol 3-phosphate => CDP-1,2-ditetradec-7-enoylglycerol + Diphosphate  (cytosol)
   Genes: g.2789.peg.907

46. Phosphatidylglycerol synthase (n-C14:1)
   CDP-1,2-ditetradec-7-enoylglycerol + Glycerol 3-phosphate => CMP + H+ + Phosphatidylglycerophosphate (ditetradec-7-enoyl, n-C14:1)  (cytosol)
   Genes: g.2789.peg.391

47. Lysophospholipase L1 (2-acylglycerophosphotidate, n-C14:1)
   1-tetradec-7-enoyl-sn-glycerol 3-phosphate + H2O => Glycerol 3-phosphate + H+ + tetradecenoate (n-C14:1)  (cytosol)
   Genes: g.2789.peg.1537

48. glycerol-3-phosphate acyltransferase (C16:0), EC 2.3.1.15
   Glycerol 3-phosphate + Palmitoyl-ACP (n-C16:0ACP) => 1-hexadecanoyl-sn-glycerol 3-phosphate + acyl carrier protein  (cytosol)
   Genes: g.2789.peg.1109 and g.2789.peg.1642

49. palmitoyl-1-acylglycerol-3-phosphate O-acyltransferase
   1-hexadecanoyl-sn-glycerol 3-phosphate + Palmitoyl-CoA (n-C16:0CoA) => CoA + 1,2-dihexadecanoyl-sn-glycerol 3-phosphate  (cytosol)
   Genes: g.2789.peg.299

50. CDP-diacylglycerol synthetase (n-C16:0), EC 2.7.7.41
   CTP + H+ + 1,2-dihexadecanoyl-sn-glycerol 3-phosphate => CDP-1,2-dihexadecanoylglycerol + Diphosphate  (cytosol)
   Genes: g.2789.peg.907

51. Phosphatidylglycerol synthase (n-C16:0), EC 2.7.8.5
   CDP-1,2-dihexadecanoylglycerol + Glycerol 3-phosphate => CMP + H+ + Phosphatidylglycerophosphate (dihexadecanoyl, n-C16:0)  (cytosol)
   Genes: g.2789.peg.391

52. Phosphatidylserine syntase (n-C16:0), EC 2.7.8.8
   CDP-1,2-dihexadecanoylglycerol + L-serine => CMP + H+ + phosphatidylserine (dihexadecanoyl, n-C16:0)  (cytosol)

53. Phosphatidylserine decarboxylase (n-C16:0), EC 4.1.1.65
   H+ + phosphatidylserine (dihexadecanoyl, n-C16:0) => CO2 + phosphatidylethanolamine (dihexadecanoyl, n-C16:0)  (cytosol)

54. 1-hexadecanoyl-sn-glycerol 3-phosphate O-acyltransferase (n-C16:0), EC 2.3.1.51
   1-hexadecanoyl-sn-glycerol 3-phosphate + Palmitoyl-ACP (n-C16:0ACP) => acyl carrier protein + 1,2-dihexadecanoyl-sn-glycerol 3-phosphate  (cytosol)
   Genes: g.2789.peg.299

55. Lysophospholipase L1 (2-acylglycerophosphotidate, n-C16:0)
   1-hexadecanoyl-sn-glycerol 3-phosphate + H2O => Glycerol 3-phosphate + H+ + Hexadecanoate (n-C16:0)  (cytosol)
   Genes: g.2789.peg.1537

56. glycerol-3-phosphate acyltransferase (C16:1), EC 2.3.1.15
   Glycerol 3-phosphate + cis-hexadec-9-enoyl-[acyl-carrier protein] (n-C16:1) => 1-hexadec-9-enoyl-sn-glycerol 3-phosphate + acyl carrier protein  (cytosol)
   Genes: g.2789.peg.1642 and g.2789.peg.1109

57. 1-hexadec-7-enoyl-sn-glycerol 3-phosphate O-acyltransferase (n-C16:1), EC 2.3.1.51
   1-hexadec-9-enoyl-sn-glycerol 3-phosphate + cis-hexadec-9-enoyl-[acyl-carrier protein] (n-C16:1) => acyl carrier protein + 1,2-dihexadec-9-enoyl-sn-glycerol 3-phosphate  (cytosol)
   Genes: g.2789.peg.299

58. CDP-diacylglycerol synthetase (n-C16:1), EC 2.7.7.41
   CTP + H+ + 1,2-dihexadec-9-enoyl-sn-glycerol 3-phosphate => CDP-1,2-dihexadec-9-enoylglycerol + Diphosphate  (cytosol)
   Genes: g.2789.peg.907

59. Phosphatidylglycerol synthase (n-C16:1), EC 2.7.8.5
   CDP-1,2-dihexadec-9-enoylglycerol + Glycerol 3-phosphate => CMP + H+ + Phosphatidylglycerophosphate (dihexadec-9-enoyl, n-C16:1)  (cytosol)
   Genes: g.2789.peg.391

60. Lysophospholipase L1 (2-acylglycerophosphotidate, n-C16:1)
   1-hexadec-9-enoyl-sn-glycerol 3-phosphate + H2O => Glycerol 3-phosphate + H+ + Hexadecenoate (n-C16:1)  (cytosol)
   Genes: g.2789.peg.1537

61. glycerol-3-phosphate acyltransferase (C18:0), EC 2.3.1.15
   Glycerol 3-phosphate + Octadecanoyl-ACP (n-C18:0ACP) => 1-octadecanoyl-sn-glycerol 3-phosphate + acyl carrier protein  (cytosol)
   Genes: g.2789.peg.1642 and g.2789.peg.1109

62. 1-octadecanoyl-sn-glycerol 3-phosphate O-acyltransferase (n-C18:0), EC 2.3.1.51
   1-octadecanoyl-sn-glycerol 3-phosphate + Octadecanoyl-ACP (n-C18:0ACP) => acyl carrier protein + 1,2-dioctadecanoyl-sn-glycerol 3-phosphate  (cytosol)
   Genes: g.2789.peg.299

63. Phosphatidate phosphatase (n-C18:0)
   H2O + 1,2-dioctadecanoyl-sn-glycerol 3-phosphate => 1,2-Diacyl-sn-glycerol (dioctadecanoyl, n-C18:0) + phosphate  (cytosol)

64. diacylglycerol kinase (n-C18:0)
   1,2-Diacyl-sn-glycerol (dioctadecanoyl, n-C18:0) + ATP => ADP + H+ + 1,2-dioctadecanoyl-sn-glycerol 3-phosphate  (cytosol)
   Genes: g.2789.peg.944

65. Lysophospholipase L1 (2-acylglycerophosphotidate, n-C18:0)
   1-octadecanoyl-sn-glycerol 3-phosphate + H2O => Glycerol 3-phosphate + H+ + octadecanoate (n-C18:0)  (cytosol)
   Genes: g.2789.peg.1537

66. glycerol-3-phosphate acyltransferase (C18:1), EC 2.3.1.15
   Glycerol 3-phosphate + cis-octadec-11-enoyl-[acyl-carrier protein] (n-C18:1) => 1-octadec-11-enoyl-sn-glycerol 3-phosphate + acyl carrier protein  (cytosol)
   Genes: g.2789.peg.1109 and g.2789.peg.1642

67. 1-octadec-7-enoyl-sn-glycerol 3-phosphate O-acyltransferase (n-C18:1), EC 2.3.1.51
   1-octadec-11-enoyl-sn-glycerol 3-phosphate + cis-octadec-11-enoyl-[acyl-carrier protein] (n-C18:1) => acyl carrier protein + 1,2-dioctadec-11-enoyl-sn-glycerol 3-phosphate  (cytosol)
   Genes: g.2789.peg.299

68. CDP-diacylglycerol synthetase (n-C18:1), EC 2.7.7.41
   CTP + H+ + 1,2-dioctadec-11-enoyl-sn-glycerol 3-phosphate => CDP-1,2-dioctadec-11-enoylglycerol + Diphosphate  (cytosol)
   Genes: g.2789.peg.907

69. Phosphatidylglycerol synthase (n-C18:1), EC 2.7.8.5
   CDP-1,2-dioctadec-11-enoylglycerol + Glycerol 3-phosphate => CMP + H+ + Phosphatidylglycerophosphate (dioctadec-11-enoyl, n-C18:1)  (cytosol)
   Genes: g.2789.peg.391

70. Phosphatidylserine syntase (n-C18:1), EC 2.7.8.8
   CDP-1,2-dioctadec-11-enoylglycerol + L-serine => CMP + H+ + phosphatidylserine (dioctadec-11-enoyl, n-C18:1)  (cytosol)

71. Phosphatidylserine decarboxylase (n-C18:1), EC 4.1.1.65
   H+ + phosphatidylserine (dioctadec-11-enoyl, n-C18:1) => CO2 + phosphatidylethanolamine (dioctadec-11-enoyl, n-C18:1)  (cytosol)

72. Lysophospholipase L1 (2-acylglycerophosphotidate, n-C18:1)
   1-octadec-11-enoyl-sn-glycerol 3-phosphate + H2O => Glycerol 3-phosphate + H+ + octadecenoate (n-C18:1)  (cytosol)
   Genes: g.2789.peg.1537

73. anteisopentadecanoyl-glycerol-3-phosphate O-acyltransferase
   fa4coa,Anteiso-C15:0 CoA Anteisopentadecanoyl-CoA + Glycerol 3-phosphate + H+ => 1-anteisopentadecanoyl-sn-glycerol 3-phosphate (12-methyl-tetradecanoyl, anteiso-C15) + CoA  (cytosol)
   Genes: g.2789.peg.1109 and g.2789.peg.1642

74. anteisopentadecanoyl-1-acylglycerol-3-phosphate O-acyltransferase
   1-anteisopentadecanoyl-sn-glycerol 3-phosphate (12-methyl-tetradecanoyl, anteiso-C15) + fa4coa,Anteiso-C15:0 CoA Anteisopentadecanoyl-CoA => CoA + H+ + 1,2-dianteisopentadecanoyl-sn-glycerol 3-phosphate (12-methyl-tetradecanoyl, anteiso-C15)  (cytosol)
   Genes: g.2789.peg.299

75. anteisopentadecanoyl-phosphatidate cytidylyltransferase
   CTP + H+ + 1,2-dianteisopentadecanoyl-sn-glycerol 3-phosphate (12-methyl-tetradecanoyl, anteiso-C15) => CDP-1,2-dianteisopentadecanoylglycerol (12-methyl-tetradecanoyl, anteiso-C15) + Diphosphate  (cytosol)
   Genes: g.2789.peg.907

76. anteisopentadecanoyl-CDPdiacylglycerolsn-glycerol-3-phosphate 3-phosphatidyltransferase
   CDP-1,2-dianteisopentadecanoylglycerol (12-methyl-tetradecanoyl, anteiso-C15) + Glycerol 3-phosphate => CMP + H+ + Phosphatidylglycerophosphate (12-methyl-tetradecanoyl, anteiso-C15)  (cytosol)
   Genes: g.2789.peg.391

77. anteisoheptadecanoyl-glycerol-3-phosphate O-acyltransferase
   fa12coa,Anteiso-C17:0 CoA Anteisoheptadecanoyl-CoA + Glycerol 3-phosphate => 1-anteisoheptadecanoyl-sn-glycerol 3-phosphate (14-methyl-hexadecanoyl, anteiso-C17) + CoA  (cytosol)
   Genes: g.2789.peg.1642 and g.2789.peg.1109

78. anteisoheptadecanoyl-1-acylglycerol-3-phosphate O-acyltransferase
   1-anteisoheptadecanoyl-sn-glycerol 3-phosphate (14-methyl-hexadecanoyl, anteiso-C17) + fa12coa,Anteiso-C17:0 CoA Anteisoheptadecanoyl-CoA => CoA + 1,2-dianteisoheptadecanoyl-sn-glycerol 3-phosphate (14-methyl-hexadecanoyl, anteiso-C17)  (cytosol)
   Genes: g.2789.peg.299

79. anteisoheptadecanoyl-phosphatidate cytidylyltransferase
   CTP + H+ + 1,2-dianteisoheptadecanoyl-sn-glycerol 3-phosphate (14-methyl-hexadecanoyl, anteiso-C17) => CDP-1,2-dianteisoheptadecanoylglycerol (14-methyl-hexadecanoyl, anteiso-C17) + Diphosphate  (cytosol)
   Genes: g.2789.peg.907

80. anteisoheptadecanoyl-CDPdiacylglycerolsn-glycerol-3-phosphate 3-phosphatidyltransferase
   CDP-1,2-dianteisoheptadecanoylglycerol (14-methyl-hexadecanoyl, anteiso-C17) + Glycerol 3-phosphate => CMP + H+ + Phosphatidylglycerophosphate (14-methyl-hexadecanoyl, anteiso-C17)  (cytosol)
   Genes: g.2789.peg.391

81. anteisoheptadecanoyl-Phosphatidylglycerophosphate phosphohydrolase
   H2O + Phosphatidylglycerophosphate (14-methyl-hexadecanoyl, anteiso-C17) => Phosphatidylglycerol (14-methyl-hexadecanoyl, anteiso-C17) + phosphate  (cytosol)
   Genes: unknown gene

82. anteisoheptadecanoyl-CDPdiacylglycerol-serine O-phosphatidyltransferase
   CDP-1,2-dianteisoheptadecanoylglycerol (14-methyl-hexadecanoyl, anteiso-C17) + L-serine => CMP + H+ + Phosphatidylserine (14-methyl-hexadecanoyl, anteiso-C17)  (cytosol)
   Genes: unknown gene

83. anteisoheptadecanoyl-phosphatidylserine decarboxylase
   H+ + Phosphatidylserine (14-methyl-hexadecanoyl, anteiso-C17) => CO2 + Phosphatidylethanolamine (14-methyl-hexadecanoyl, anteiso-C17)  (cytosol)
   Genes: unknown gene

84. anteisoheptadecanoyl-phosphatidic acid phosphatase
   H2O + 1,2-dianteisoheptadecanoyl-sn-glycerol 3-phosphate (14-methyl-hexadecanoyl, anteiso-C17) => 1,2-Dianteisoheptadecanoyl-sn-glycerol + phosphate  (cytosol)

85. anteisoheptadecanoyl-UDP-glucosyltransferase (monoglucosyl)
   1,2-Dianteisoheptadecanoyl-sn-glycerol + UDPglucose <=> H+ + Monoglucosyl-1,2 dianteisoheptadecanoylglycerol + UDP  (cytosol)
   Genes: unknown gene

86. anteisoheptadecanoyl-UDP-glucosyltransferase (diglucosyl)
   Monoglucosyl-1,2 dianteisoheptadecanoylglycerol + UDPglucose <=> Diglucosyl-1,2 dianteisoheptadecanoylglycerol + H+ + UDP  (cytosol)
   Genes: unknown gene

87. anteisoheptadecanoyl-Diacylglycerol kinase
   1,2-Dianteisoheptadecanoyl-sn-glycerol + ATP => ADP + H+ + 1,2-dianteisoheptadecanoyl-sn-glycerol 3-phosphate (14-methyl-hexadecanoyl, anteiso-C17)  (cytosol)
   Genes: g.2789.peg.944

88. isotetradecanoyl-glycerol-3-phosphate O-acyltransferase
   Glycerol 3-phosphate + H+ + fa1coa,Iso-C14:0 CoA Isotetradecanoyl-CoA => 1-isotetradecanoyl-sn-glycerol 3-phosphate (12-methyl-tridecanoyl, iso-C14) + CoA  (cytosol)
   Genes: g.2789.peg.1109 and g.2789.peg.1642

89. isotetradecanoyl-1-acylglycerol-3-phosphate O-acyltransferase
   1-isotetradecanoyl-sn-glycerol 3-phosphate (12-methyl-tridecanoyl, iso-C14) + fa1coa,Iso-C14:0 CoA Isotetradecanoyl-CoA => CoA + H+ + 1,2-diisotetradecanoyl-sn-glycerol 3-phosphate (12-methyl-tridecanoyl, iso-C14)  (cytosol)
   Genes: g.2789.peg.299

90. isotetradecanoyl-phosphatidate cytidylyltransferase
   CTP + H+ + 1,2-diisotetradecanoyl-sn-glycerol 3-phosphate (12-methyl-tridecanoyl, iso-C14) => CDP-1,2-diisotetradecanoylglycerol (12-methyl-tridecanoyl, iso-C14) + Diphosphate  (cytosol)
   Genes: g.2789.peg.907

91. isotetradecanoyl-CDPdiacylglycerolsn-glycerol-3-phosphate 3-phosphatidyltransferase
   CDP-1,2-diisotetradecanoylglycerol (12-methyl-tridecanoyl, iso-C14) + Glycerol 3-phosphate => CMP + H+ + Phosphatidylglycerophosphate (12-methyltridecanoyl, iso-C14)  (cytosol)
   Genes: g.2789.peg.391

92. isopentadecanoyl-glycerol-3-phosphate O-acyltransferase
   Glycerol 3-phosphate + H+ + fa3coa,Iso-C15:0 CoA Isopentadecanoyl-CoA => 1-isopentadecanoyl-sn-glycerol 3-phosphate (13-methyl-tetradecanoyl, iso-C15) + CoA  (cytosol)
   Genes: g.2789.peg.1642 and g.2789.peg.1109

93. isopentadecanoyl-1-acylglycerol-3-phosphate O-acyltransferase
   1-isopentadecanoyl-sn-glycerol 3-phosphate (13-methyl-tetradecanoyl, iso-C15) + fa3coa,Iso-C15:0 CoA Isopentadecanoyl-CoA => CoA + H+ + 1,2-diisopentadecanoyl-sn-glycerol 3-phosphate (13-methyl-tetradecanoyl, iso-C15)  (cytosol)
   Genes: g.2789.peg.299

94. isopentadecanoyl-phosphatidate cytidylyltransferase
   CTP + H+ + 1,2-diisopentadecanoyl-sn-glycerol 3-phosphate (13-methyl-tetradecanoyl, iso-C15) => CDP-1,2-diisopentadecanoylglycerol (13-methyl-tetradecanoyl, iso-C15) + Diphosphate  (cytosol)
   Genes: g.2789.peg.907

95. isopentadecanoyl-CDPdiacylglycerolsn-glycerol-3-phosphate 3-phosphatidyltransferase
   CDP-1,2-diisopentadecanoylglycerol (13-methyl-tetradecanoyl, iso-C15) + Glycerol 3-phosphate => CMP + H+ + Phosphatidylglycerophosphate (13-methyltetradecanoyl, iso-C15)  (cytosol)
   Genes: g.2789.peg.391

96. isohexadecanoyl-glycerol-3-phosphate O-acyltransferase
   Glycerol 3-phosphate + H+ + fa6coa,Iso-C16:0 CoA Isohexadecanoyl-CoA => 1-isohexadecanoyl-sn-glycerol 3-phosphate (14-methyl-pentadecanoyl, iso-C16) + CoA  (cytosol)
   Genes: g.2789.peg.1642 and g.2789.peg.1109

97. isohexadecanoyl-1-acylglycerol-3-phosphate O-acyltransferase
   1-isohexadecanoyl-sn-glycerol 3-phosphate (14-methyl-pentadecanoyl, iso-C16) + fa6coa,Iso-C16:0 CoA Isohexadecanoyl-CoA => CoA + H+ + 1,2-diisohexadecanoyl-sn-glycerol 3-phosphate (14-methyl-pentadecanoyl, iso-C16)  (cytosol)
   Genes: g.2789.peg.299

98. isohexadecanoyl-phosphatidate cytidylyltransferase
   CTP + H+ + 1,2-diisohexadecanoyl-sn-glycerol 3-phosphate (14-methyl-pentadecanoyl, iso-C16) => CDP-1,2-diisohexadecanoylglycerol (14-methyl-pentadecanoyl, iso-C16) + Diphosphate  (cytosol)
   Genes: g.2789.peg.907

99. isohexadecanoyl-CDPdiacylglycerolsn-glycerol-3-phosphate 3-phosphatidyltransferase
   CDP-1,2-diisohexadecanoylglycerol (14-methyl-pentadecanoyl, iso-C16) + Glycerol 3-phosphate => CMP + H+ + Phosphatidylglycerophosphate (14-methylpentadecanoyl, iso-C16)  (cytosol)
   Genes: g.2789.peg.391

100. isoheptadecanoyl-glycerol-3-phosphate O-acyltransferase
   Glycerol 3-phosphate + fa11coa, Iso-C17:0 CoA Isoheptadecanoyl-CoA => 1-isoheptadecanoyl-sn-glycerol 3-phosphate (15-methyl-hexadecanoyl, iso-C17) + CoA  (cytosol)
   Genes: g.2789.peg.1109 and g.2789.peg.1642

101. isoheptadecanoyl-1-acylglycerol-3-phosphate O-acyltransferase
   1-isoheptadecanoyl-sn-glycerol 3-phosphate (15-methyl-hexadecanoyl, iso-C17) + fa11coa, Iso-C17:0 CoA Isoheptadecanoyl-CoA => CoA + 1,2-diisoheptadecanoyl-sn-glycerol 3-phosphate (15-methyl-hexadecanoyl, iso-C17)  (cytosol)
   Genes: g.2789.peg.299

102. isoheptadecanoyl-phosphatidate cytidylyltransferase
   CTP + H+ + 1,2-diisoheptadecanoyl-sn-glycerol 3-phosphate (15-methyl-hexadecanoyl, iso-C17) => CDP-1,2-diisoheptadecanoylglycerol (15-methyl-hexadecanoyl, iso-C17) + Diphosphate  (cytosol)
   Genes: g.2789.peg.907

103. isoheptadecanoyl-CDPdiacylglycerolsn-glycerol-3-phosphate 3-phosphatidyltransferase
   CDP-1,2-diisoheptadecanoylglycerol (15-methyl-hexadecanoyl, iso-C17) + Glycerol 3-phosphate => CMP + H+ + Phosphatidylglycerophosphate (15-methyl-hexadecanoyl, iso-C17)  (cytosol)
   Genes: g.2789.peg.391

104. isoheptadecanoyl-Phosphatidylglycerophosphate phosphohydrolase
   H2O + Phosphatidylglycerophosphate (15-methyl-hexadecanoyl, iso-C17) => Phosphatidylglycerol (15-methyl-hexadecanoyl, iso-C17) + phosphate  (cytosol)
   Genes: unknown gene

105. isoheptadecanoyl-CDPdiacylglycerol-serine O-phosphatidyltransferase
   CDP-1,2-diisoheptadecanoylglycerol (15-methyl-hexadecanoyl, iso-C17) + L-serine => CMP + H+ + Phosphatidylserine (15-methyl-hexadecanoyl, iso-C17)  (cytosol)
   Genes: unknown gene

106. isoheptadecanoyl-phosphatidylserine decarboxylase
   H+ + Phosphatidylserine (15-methyl-hexadecanoyl, iso-C17) => CO2 + Phosphatidylethanolamine (15-methyl-hexadecanoyl, iso-C17)  (cytosol)
   Genes: unknown gene

107. isoheptadecanoyl-phosphatidic acid phosphatase
   H2O + 1,2-diisoheptadecanoyl-sn-glycerol 3-phosphate (15-methyl-hexadecanoyl, iso-C17) => 1,2-Diisoheptadecanoyl-sn-glycerol + phosphate  (cytosol)

108. isoheptadecanoyl-Diacylglycerol kinase
   1,2-Diisoheptadecanoyl-sn-glycerol + ATP => ADP + H+ + 1,2-diisoheptadecanoyl-sn-glycerol 3-phosphate (15-methyl-hexadecanoyl, iso-C17)  (cytosol)
   Genes: g.2789.peg.944

109. glycerol-3-phosphate cytidylyltransferase, EC 2.7.7.39
   CTP + Glycerol 3-phosphate + H+ => CDPglycerol + Diphosphate  (cytosol)
   Genes: unknown gene

110. Glycerol-3-Phosphate Dehydrogenase (NAD), EC 1.1.1.8, 1.1.1.94
   Glycerol 3-phosphate + NAD+ <=> Dihydroxyacetone phosphate + H+ + NADH  (cytosol)
   Genes: g.2789.peg.829 or g.2789.peg.829

111. Alkaline Phosphatase, EC 3.1.3, 3.1.3.1, 3.1.3.2
   Dihydroxyacetone phosphate + H2O => glycerone + phosphate  (cytosol)
   Genes: g.2789.peg.675

112. glycerol-3-phosphate dehydrogenase (NADP), EC 1.1.1.94
   Glycerol 3-phosphate + NADP+ <=> Dihydroxyacetone phosphate + H+ + NADPH  (cytosol)
   Genes: g.2789.peg.829 or g.2789.peg.829

113. glycerol 3 phosphate oxidase, EC 1.1.3.21
   Glycerol 3-phosphate + O2 => Dihydroxyacetone phosphate + Hydrogen peroxide  (cytosol)
   Genes: g.2789.peg.1237

114. Phosphatidylserine syntase (n-C18:0), EC 2.7.8.8
   CDP-1,2-dioctadecanoylglycerol + L-serine => CMP + H+ + phosphatidylserine (dioctadecanoyl, n-C18:0)  (cytosol)
   Genes: unknown gene

115. Phosphatidylserine decarboxylase (n-C18:0), EC 4.1.1.65
   H+ + phosphatidylserine (dioctadecanoyl, n-C18:0) => CO2 + phosphatidylethanolamine (dioctadecanoyl, n-C18:0)  (cytosol)
   Genes: unknown gene

116. diacylglycerol kinase (n-C12:0)
   1,2-Diacyl-sn-glycerol (didodecanoyl, n-C12:0) + ATP => ADP + H+ + 1,2-didodecanoyl-sn-glycerol 3-phosphate  (cytosol)
   Genes: g.2789.peg.944

117. diacylglycerol kinase (n-C14:0)
   1,2-Diacyl-sn-glycerol (ditetradecanoyl, n-C14:0) + ATP => ADP + H+ + 1,2-ditetradecanoyl-sn-glycerol 3-phosphate  (cytosol)
   Genes: g.2789.peg.944

118. diacylglycerol kinase (n-C14:1)
   1,2-Diacyl-sn-glycerol (ditetradec-7-enoyl, n-C14:1) + ATP => ADP + H+ + 1,2-ditetradec-7-enoyl-sn-glycerol 3-phosphate  (cytosol)
   Genes: g.2789.peg.944

119. diacylglycerol kinase (n-C16:0), EC 2.7.1.107
   1,2-Diacyl-sn-glycerol (dihexadecanoyl, n-C16:0) + ATP => ADP + H+ + 1,2-dihexadecanoyl-sn-glycerol 3-phosphate  (cytosol)
   Genes: g.2789.peg.944

120. diacylglycerol kinase (n-C16:1)
   1,2-Diacyl-sn-glycerol (dihexadec-9-enoyl, n-C16:1) + ATP => ADP + H+ + 1,2-dihexadec-9-enoyl-sn-glycerol 3-phosphate  (cytosol)
   Genes: g.2789.peg.944

121. diacylglycerol kinase (n-C18:1)
   1,2-Diacyl-sn-glycerol (dioctadec-11-enoyl, n-C18:1) + ATP => ADP + H+ + 1,2-dioctadec-11-enoyl-sn-glycerol 3-phosphate  (cytosol)
   Genes: g.2789.peg.944

122. Glycerophosphodiester Phosphodiesterase (Glycerophosphocholine), EC 3.1.4.2, 3.1.4.46
   sn-Glycero-3-phosphocholine + H2O => Choline + Glycerol 3-phosphate + H+  (cytosol)
   Genes: g.2789.peg.1578

123. Choline Kinase, EC 2.7.1.32
   ATP + Choline => ADP + choline phosphate(1-) + H+  (cytosol)
   Genes: g.2789.peg.198

124. anteisopentadecanoyl-Diacylglycerol kinase
   1,2-Dianteisopentadecanoyl-sn-glycerol + ATP => ADP + H+ + 1,2-dianteisopentadecanoyl-sn-glycerol 3-phosphate (12-methyl-tetradecanoyl, anteiso-C15)  (cytosol)
   Genes: g.2789.peg.944

125. isohexadecanoyl-Diacylglycerol kinase
   1,2-Diisohexadecanoyl-sn-glycerol + ATP => ADP + H+ + 1,2-diisohexadecanoyl-sn-glycerol 3-phosphate (14-methyl-pentadecanoyl, iso-C16)  (cytosol)
   Genes: g.2789.peg.944

126. isopentadecanoyl-Diacylglycerol kinase
   1,2-Diisopentadecanoyl-sn-glycerol + ATP => ADP + H+ + 1,2-diisopentadecanoyl-sn-glycerol 3-phosphate (13-methyl-tetradecanoyl, iso-C15)  (cytosol)
   Genes: g.2789.peg.944

127. isotetradecanoyl-Diacylglycerol kinase
   1,2-Diisotetradecanoyl-sn-glycerol + ATP => ADP + H+ + 1,2-diisotetradecanoyl-sn-glycerol 3-phosphate (12-methyl-tridecanoyl, iso-C14)  (cytosol)
   Genes: g.2789.peg.944

128. Lysophospholipase L1 (2-acylglycerophosphoethanolamine, n-C12:0)
   1-Acyl-sn-glycero-3-phosphoethanolamine (n-C12:0) + H2O => laurate + sn-Glycero-3-phosphoethanolamine + H+  (cytosol)
   Genes: g.2789.peg.1537

129. Glycerophosphodiester phosphodiesterase (Glycerophosphoethanolamine), EC 3.1.4.2, 3.1.4.46
   sn-Glycero-3-phosphoethanolamine + H2O => Ethanolamine + Glycerol 3-phosphate + H+  (cytosol)
   Genes: g.2789.peg.1578

130. Lysophospholipase L1 (2-acylglycerophosphoethanolamine, n-C14:0)
   1-Acyl-sn-glycero-3-phosphoethanolamine (n-C14:0) + H2O => sn-Glycero-3-phosphoethanolamine + H+ + tetradecanoate (n-C14:0)  (cytosol)
   Genes: g.2789.peg.1537

131. Lysophospholipase L1 (2-acylglycerophosphoethanolamine, n-C14:1)
   1-Acyl-sn-glycero-3-phosphoethanolamine (n-C14:1) + H2O => sn-Glycero-3-phosphoethanolamine + H+ + tetradecenoate (n-C14:1)  (cytosol)
   Genes: g.2789.peg.1537

132. Lysophospholipase L1 (2-acylglycerophosphoethanolamine, n-C16:0)
   1-Acyl-sn-glycero-3-phosphoethanolamine (n-C16:0) + H2O => sn-Glycero-3-phosphoethanolamine + H+ + Hexadecanoate (n-C16:0)  (cytosol)
   Genes: g.2789.peg.1537

133. Lysophospholipase L1 (2-acylglycerophosphoethanolamine, n-C16:1)
   1-Acyl-sn-glycero-3-phosphoethanolamine (n-C16:1) + H2O => sn-Glycero-3-phosphoethanolamine + H+ + Hexadecenoate (n-C16:1)  (cytosol)
   Genes: g.2789.peg.1537

134. Lysophospholipase L1 (2-acylglycerophosphoethanolamine, n-C18:0)
   1-Acyl-sn-glycero-3-phosphoethanolamine (n-C18:0) + H2O => sn-Glycero-3-phosphoethanolamine + H+ + octadecanoate (n-C18:0)  (cytosol)
   Genes: g.2789.peg.1537

135. Lysophospholipase L1 (2-acylglycerophosphoethanolamine, n-C18:1)
   1-Acyl-sn-glycero-3-phosphoethanolamine (n-C18:1) + H2O => sn-Glycero-3-phosphoethanolamine + H+ + octadecenoate (n-C18:1)  (cytosol)
   Genes: g.2789.peg.1537

136. Lysophospholipase L1 (2-acylglycerophosphoglycerol, n-C12:0)
   1-Acyl-sn-glycero-3-phosphoglycerol (n-C12:0) + H2O => laurate + Glycerophosphoglycerol + H+  (cytosol)
   Genes: g.2789.peg.1537

137. Glycerophosphodiester phosphodiesterase (Glycerophosphoglycerol), EC 3.1.4.46
   Glycerophosphoglycerol + H2O => Glycerol 3-phosphate + Glycerol + H+  (cytosol)
   Genes: g.2789.peg.1578

138. Lysophospholipase L1 (2-acylglycerophosphoglycerol, n-C14:0)
   1-Acyl-sn-glycero-3-phosphoglycerol (n-C14:0) + H2O => Glycerophosphoglycerol + H+ + tetradecanoate (n-C14:0)  (cytosol)
   Genes: g.2789.peg.1537

139. Lysophospholipase L1 (2-acylglycerophosphoglycerol, n-C14:1)
   1-Acyl-sn-glycero-3-phosphoglycerol (n-C14:1) + H2O => Glycerophosphoglycerol + H+ + tetradecenoate (n-C14:1)  (cytosol)
   Genes: g.2789.peg.1537

140. Lysophospholipase L1 (2-acylglycerophosphoglycerol, n-C16:0)
   1-Acyl-sn-glycero-3-phosphoglycerol (n-C16:0) + H2O => Glycerophosphoglycerol + H+ + Hexadecanoate (n-C16:0)  (cytosol)
   Genes: g.2789.peg.1537

141. Lysophospholipase L1 (2-acylglycerophosphoglycerol, n-C16:1)
   1-Acyl-sn-glycero-3-phosphoglycerol (n-C16:1) + H2O => Glycerophosphoglycerol + H+ + Hexadecenoate (n-C16:1)  (cytosol)
   Genes: g.2789.peg.1537

142. Lysophospholipase L1 (2-acylglycerophosphoglycerol, n-C18:0)
   1-Acyl-sn-glycero-3-phosphoglycerol (n-C18:0) + H2O => Glycerophosphoglycerol + H+ + octadecanoate (n-C18:0)  (cytosol)
   Genes: g.2789.peg.1537

143. Lysophospholipase L1 (2-acylglycerophosphoglycerol, n-C18:1)
   1-Acyl-sn-glycero-3-phosphoglycerol (n-C18:1) + H2O => Glycerophosphoglycerol + H+ + octadecenoate (n-C18:1)  (cytosol)
   Genes: g.2789.peg.1537

144. Lysophospholipase L2 (2-acylglycerophosphotidate, n-C12:0), EC 3.1.1.5
   2-dodecanoyl-sn-glycerol 3-phosphate + H2O => laurate + Glycerol 3-phosphate + 2 H+  (cytosol)
   Genes: g.2789.peg.1537

145. Lysophospholipase L2 (2-acylglycerophosphotidate, n-C14:0), EC 3.1.1.5
   2-tetradecanoyl-sn-glycerol 3-phosphate + H2O => Glycerol 3-phosphate + 2 H+ + tetradecanoate (n-C14:0)  (cytosol)
   Genes: g.2789.peg.1537

146. Lysophospholipase L2 (2-acylglycerophosphotidate, n-C14:1), EC 3.1.1.5
   2-tetradec-7-enoyl-sn-glycerol 3-phosphate + H2O => Glycerol 3-phosphate + 2 H+ + tetradecenoate (n-C14:1)  (cytosol)
   Genes: g.2789.peg.1537

147. Lysophospholipase L2 (2-acylglycerophosphotidate, n-C16:0), EC 3.1.1.5
   2-hexadecanoyl-sn-glycerol 3-phosphate + H2O => Glycerol 3-phosphate + 2 H+ + Hexadecanoate (n-C16:0)  (cytosol)
   Genes: g.2789.peg.1537

148. Lysophospholipase L2 (2-acylglycerophosphotidate, n-C16:1)
   2-hexadec-9-enoyl-sn-glycerol 3-phosphate + H2O => Glycerol 3-phosphate + 2 H+ + Hexadecenoate (n-C16:1)  (cytosol)
   Genes: g.2789.peg.1537

149. Lysophospholipase L2 (2-acylglycerophosphotidate, n-C18:0), EC 3.1.1.5
   2-octadecanoyl-sn-glycerol 3-phosphate + H2O => Glycerol 3-phosphate + 2 H+ + octadecanoate (n-C18:0)  (cytosol)
   Genes: g.2789.peg.1537

150. Lysophospholipase L2 (2-acylglycerophosphotidate, n-C18:1)
   2-octadec-11-enoyl-sn-glycerol 3-phosphate + H2O => Glycerol 3-phosphate + 2 H+ + octadecenoate (n-C18:1)  (cytosol)
   Genes: g.2789.peg.1537

151. Lysophospholipase L2 (2-acylglycerophosphoethanolamine, n-C12:0)
   2-Acyl-sn-glycero-3-phosphoethanolamine (n-C12:0) + H2O => laurate + sn-Glycero-3-phosphoethanolamine + H+  (cytosol)
   Genes: g.2789.peg.1537

152. Lysophospholipase L2 (2-acylglycerophosphoethanolamine, n-C14:0)
   2-Acyl-sn-glycero-3-phosphoethanolamine (n-C14:0) + H2O => sn-Glycero-3-phosphoethanolamine + H+ + tetradecanoate (n-C14:0)  (cytosol)
   Genes: g.2789.peg.1537

153. Lysophospholipase L2 (2-acylglycerophosphoethanolamine, n-C14:1)
   2-Acyl-sn-glycero-3-phosphoethanolamine (n-C14:1) + H2O => sn-Glycero-3-phosphoethanolamine + H+ + tetradecenoate (n-C14:1)  (cytosol)
   Genes: g.2789.peg.1537

154. Lysophospholipase L2 (2-acylglycerophosphoethanolamine, n-C16:0), EC 3.1.1.5
   2-Acyl-sn-glycero-3-phosphoethanolamine (n-C16:0) + H2O => sn-Glycero-3-phosphoethanolamine + H+ + Hexadecanoate (n-C16:0)  (cytosol)
   Genes: g.2789.peg.1537

155. Lysophospholipase L2 (2-acylglycerophosphoethanolamine, n-C16:1)
   2-Acyl-sn-glycero-3-phosphoethanolamine (n-C16:1) + H2O => sn-Glycero-3-phosphoethanolamine + H+ + Hexadecenoate (n-C16:1)  (cytosol)
   Genes: g.2789.peg.1537

156. Lysophospholipase L2 (2-acylglycerophosphoethanolamine, n-C18:0), EC 3.1.1.5
   2-Acyl-sn-glycero-3-phosphoethanolamine (n-C18:0) + H2O => sn-Glycero-3-phosphoethanolamine + H+ + octadecanoate (n-C18:0)  (cytosol)
   Genes: g.2789.peg.1537

157. Lysophospholipase L2 (2-acylglycerophosphoethanolamine, n-C18:1)
   2-Acyl-sn-glycero-3-phosphoethanolamine (n-C18:1) + H2O => sn-Glycero-3-phosphoethanolamine + H+ + octadecenoate (n-C18:1)  (cytosol)
   Genes: g.2789.peg.1537

158. Lysophospholipase L2 (2-acylglycerophosphoglycerol, n-C12:0)
   2-Acyl-sn-glycero-3-phosphoglycerol (n-C12:0) + H2O => laurate + Glycerophosphoglycerol + H+  (cytosol)
   Genes: g.2789.peg.1537

159. Lysophospholipase L2 (2-acylglycerophosphoglycerol, n-C14:0)
   2-Acyl-sn-glycero-3-phosphoglycerol (n-C14:0) + H2O => Glycerophosphoglycerol + H+ + tetradecanoate (n-C14:0)  (cytosol)
   Genes: g.2789.peg.1537

160. Lysophospholipase L2 (2-acylglycerophosphoglycerol, n-C14:1)
   2-Acyl-sn-glycero-3-phosphoglycerol (n-C14:1) + H2O => Glycerophosphoglycerol + H+ + tetradecenoate (n-C14:1)  (cytosol)
   Genes: g.2789.peg.1537

161. Lysophospholipase L2 (2-acylglycerophosphoglycerol, n-C16:0)
   2-Acyl-sn-glycero-3-phosphoglycerol (n-C16:0) + H2O => Glycerophosphoglycerol + H+ + Hexadecanoate (n-C16:0)  (cytosol)
   Genes: g.2789.peg.1537

162. Lysophospholipase L2 (2-acylglycerophosphoglycerol, n-C16:1)
   2-Acyl-sn-glycero-3-phosphoglycerol (n-C16:1) + H2O => Glycerophosphoglycerol + H+ + Hexadecenoate (n-C16:1)  (cytosol)
   Genes: g.2789.peg.1537

163. Lysophospholipase L2 (2-acylglycerophosphoglycerol, n-C18:0)
   2-Acyl-sn-glycero-3-phosphoglycerol (n-C18:0) + H2O => Glycerophosphoglycerol + H+ + octadecanoate (n-C18:0)  (cytosol)
   Genes: g.2789.peg.1537

164. Lysophospholipase L2 (2-acylglycerophosphoglycerol, n-C18:1)
   2-Acyl-sn-glycero-3-phosphoglycerol (n-C18:1) + H2O => Glycerophosphoglycerol + H+ + octadecenoate (n-C18:1)  (cytosol)
   Genes: g.2789.peg.1537

165. Phosphoethanolamine Cytidyltransferase, EC 2.7.7.14
   CTP + O-phosphonatoethanaminium(1-) + H+ => CDP-ethanolamine(1-) + Diphosphate  (cytosol)
   Genes: g.2789.peg.895